3-phosphoinositide biosynthesis in an organism or community that the file does not name
Subsystem of bin_134 (David-Lee86/min-com-choc), a genome-scale metabolic model of an organism or community that the file does not name. It holds 8 reactions and 25 genes.

1. 2.7.8.11-RXN
   a CDP-diacylglycerol + myo-inositol => a 1-phosphatidyl-1D-myo-inositol + CMP + H+  (cytosol)

2. 1-phosphatidylinositol 3-kinase (1-PHOSPHATIDYLINOSITOL-3-KINASE-RXN)
   a 1-phosphatidyl-1D-myo-inositol + ATP => a 1-phosphatidyl-1D-myo-inositol 3-phosphate + ADP + H+  (cytosol)
   Genes: (bin_134_contig232_28_165_-) or (bin_134_contig588_1543_1710_-) or (bin_134_contig588_1846_2073_-) or (bin_134_contig588_2559_2885_-) or (bin_134_contig588_2955_3179_-) or (bin_134_contig232_861_1082_-) or (bin_134_contig588_982_1140_-)

3. 1-phosphatidylinositol-3-phosphate 5-kinase (2.7.1.150-RXN)
   a 1-phosphatidyl-1D-myo-inositol 3-phosphate + ATP => 1-phosphatidyl-1D-myo-inositol 3,5-bisphosphate + ADP + H+  (cytosol)
   Genes: (bin_134_contig246_4592_4906_+) or (bin_134_contig517_304_771_+) or (bin_134_contig517_2257_2508_+) or (bin_134_contig517_2693_2905_+) or (bin_134_contig517_1349_1837_+) or (bin_134_contig246_3587_4345_+) or (bin_134_contig517_1818_2042_+) or (bin_134_contig517_912_1199_+)

4. RXN-10938
   1-phosphatidyl-1D-myo-inositol 3,5-bisphosphate + H2O => a 1-phosphatidyl-1D-myo-inositol 3-phosphate + phosphate  (cytosol)

5. 1-phosphatidylinositol 4-kinase (1-PHOSPHATIDYLINOSITOL-KINASE-RXN)
   a 1-phosphatidyl-1D-myo-inositol + ATP => a 1-phosphatidyl-1D-myo-inositol 4-phosphate + ADP + H+  (cytosol)
   Genes: (bin_134_contig657_6282_6989_+) or (bin_134_contig657_8204_8356_+) or (bin_134_contig657_7208_7855_+) or (bin_134_contig657_7857_8186_+) or (bin_134_contig657_8742_9293_+) or (bin_134_contig330_6324_6533_+) or (bin_134_contig657_8480_8773_+) or (bin_134_contig657_5495_6187_+)

6. ATP:1-phosphatidyl-1D-myo-inositol-4-phosphate 3-phosphotransferase (2.7.1.154-RXN)
   a 1-phosphatidyl-1D-myo-inositol 4-phosphate + ATP => a 1-phosphatidyl-1D-myo-inositol 3,4-bisphosphate + ADP + H+  (cytosol)

7. 1-phosphatidylinositol-4-phosphate 5-kinase (2.7.1.68-RXN)
   a 1-phosphatidyl-1D-myo-inositol 4-phosphate + ATP => a 1-phosphatidyl-1D-myo-inositol 4,5-bisphosphate + ADP + H+  (cytosol)
   Genes: (bin_134_contig487_11952_12185_+) or (bin_134_contig487_11383_11676_+)

8. phosphatidylinositol-3,4-bisphosphate 5-kinase (2.7.1.153-RXN)
   a 1-phosphatidyl-1D-myo-inositol 4,5-bisphosphate + ATP => 1-phosphatidyl-1D-myo-inositol 3,4,5-trisphosphate + ADP + H+  (cytosol)
   Genes: (bin_134_contig487_11383_11676_+) or (bin_134_contig487_11952_12185_+)

Genes: bin_134_contig487_11952_12185_+, bin_134_contig487_11383_11676_+, bin_134_contig246_4592_4906_+, bin_134_contig517_304_771_+, bin_134_contig517_2257_2508_+, bin_134_contig517_2693_2905_+, bin_134_contig517_1349_1837_+, bin_134_contig246_3587_4345_+, bin_134_contig517_1818_2042_+, bin_134_contig517_912_1199_+, bin_134_contig232_28_165_-, bin_134_contig588_1543_1710_-, bin_134_contig588_1846_2073_-, bin_134_contig588_2559_2885_-, bin_134_contig588_2955_3179_-, bin_134_contig232_861_1082_-, bin_134_contig588_982_1140_-, bin_134_contig657_6282_6989_+, bin_134_contig657_8204_8356_+, bin_134_contig657_7208_7855_+, bin_134_contig657_7857_8186_+, bin_134_contig657_8742_9293_+, bin_134_contig330_6324_6533_+, bin_134_contig657_8480_8773_+, bin_134_contig657_5495_6187_+